24_shewanella_putrefaciens_gca_003315425 (hariszaf/metabolic_toy_model): Lipopolysaccharide biosynthesis
Organism: an organism or community that the file does not name
17 reactions and 18 genes.
The model file names no subsystems; reactions are grouped by the subsystem or pathway that their identifiers have in BiGG, VMH, KEGG or MetaCyc, so a group may be only a fragment of its pathway.

- H2O + Phosphoenolpyruvate + D-Arabinose5-phosphate → Phosphate + 3-Deoxy-D-manno-octulosonate8-phosphate in the cytosol. phosphoenolpyruvate:D-arabinose-5-phosphate C-(1-carboxyvinyl)transferase (phosphate-hydrolysing, 2-carboxy-2-oxoethyl-forming) (EC 2.5.1.55, 4.1.2.16), encoded by ENSB:wgf7TlBexfHMAoB.
- H2O + 3-Deoxy-D-manno-octulosonate8-phosphate → Phosphate + KDO in the cytosol. 3-Deoxy-D-manno-octulosonate-8-phosphate 8-phosphohydrolase (EC 3.1.3.45), encoded by ENSB:bHEdi6VqnVj7vhi.
- CTP + KDO → PPi + H+ + CMP-KDO in the cytosol. CTP:3-deoxy-D-manno-octulosonate cytidylyltransferase (EC 2.7.7.38), encoded by ENSB:0QR3DiCDB4IDpGd.
- CMP-KDO + KDO-lipid IV(A) ⇌ CMP + H+ + kdo2-lipid iva in the cytosol. CMP-3-deoxy-D-manno-oct-2-ulosonate:(KDO)-lipid IVA 3-deoxy-D-manno-oct-2-ulosonate transferase (EC 2.4.99.13), encoded by ENSB:B3kFx7F_kEGfA-V.
- kdo2-lipid iva + Dodecanoyl-ACP → Lauroyl-KDO2-lipid IV(A) + ACP in the cytosol. Endotoxin Synthesis (lauroyl transferase) (EC 2.3.1.-, 2.3.1.241), encoded by ENSB:zhD6h5PMFR4Qnv-.
- Lauroyl-KDO2-lipid IV(A) + Myristoyl-ACP → kdo2-lipid a + ACP in the cytosol. Endotoxin Synthesis (myristoyl transferase) (EC 2.3.1.-), encoded by ENSB:416v1YGiBHty-mn.
- CMP-KDO + Lipid IV(A) ⇌ CMP + H+ + KDO-lipid IV(A) in the cytosol. CMP-3-deoxy-D-manno-oct-2-ulosonate:lipid IVA 3-deoxy-D-manno-oct-2-ulosonate transferase (EC 2.4.99.12), encoded by ENSB:B3kFx7F_kEGfA-V.
- ATP + KDO-lipid IV(A) → ADP + H+ + 4-O-Phospho-alpha-Kdo-(2->6)-lipid IVA in the cytosol. ATP:(KDO)-lipid IVA 3-deoxy-alpha-D-manno-oct-2-ulopyranose 4-phosphotransferase (EC 2.7.1.166), encoded by ENSB:lGRW9FTtQUbKckM.
- ATP + D-Glycero-D-manno-heptose7-phosphate → ADP + H+ + D-Glycero-D-manno-heptose1-7-bisphosphate in the cytosol. ATP:D-glycero-beta-D-manno-heptose 7-phosphate 1-phosphotransferase (EC 2.7.1.167), encoded by ENSB:5NyNpyBqUDlsMON or ENSB:5NyNpyBqUDlsMON.
- H2O + D-Glycero-D-manno-heptose1-7-bisphosphate → Phosphate + D-Glycero-D-manno-heptose1-phosphate in the cytosol. D-glycero-beta-D-manno-heptose 1,7-bisphosphate 7-phosphohydrolase (EC 3.1.3.82), encoded by ENSB:lYD2_7xLwiz5xSg.
- ATP + D-Glycero-D-manno-heptose1-phosphate → PPi + ADP-D-glycero-D-manno-heptose in the cytosol. ATP:D-glycero-beta-D-manno-heptose 1-phosphate adenylyltransferase (EC 2.7.7.70), encoded by ENSB:5NyNpyBqUDlsMON or ENSB:5NyNpyBqUDlsMON.
- UDP-N-acetylglucosamine + H+ + HMA → UDP-3-O-(beta-hydroxymyristoyl)-N-acetylglucosamine + ACP in the cytosol. (R)-3-Hydroxytetradecanoly-[acyl-carrier-protein]:UDP-N-acetyl-glucosamine 3-O-(3-hydroxytetradecanoyl)transferase (EC 2.3.1.129), encoded by ENSB:pG6fmB_nhaE1uPl or ENSB:YgVd4ee-KbYI5WR or ENSB:Z_7TqpcD4B0T2Hb or ENSB:loZHJ5YpKjDNyr5.
- H2O + UDP-3-O-(beta-hydroxymyristoyl)-N-acetylglucosamine ⇌ Acetate + UDP-3-O-(beta-hydroxymyristoyl)-D-glucosamine in the cytosol. UDP-3-O-[(3R)-3-hydroxymyristoyl]-N-acetylglucosamine amidohydrolase (EC 3.5.1.108), encoded by ENSB:664pen3WXEWXbzl.
- UDP-3-O-(beta-hydroxymyristoyl)-D-glucosamine + HMA → UDP-2,3-bis(3-hydroxytetradecanoyl)glucosamine + ACP in the cytosol. (3R)-3-hydroxymyristoyl-[acyl-carrier protein]:UDP-3-O-[(3R)-3-hydroxymyristoyl]-alpha-D-glucosamine N-acetyltransferase (EC 2.3.1.191), encoded by ENSB:g86EZM8flvoAOvj.
- UDP-2,3-bis(3-hydroxytetradecanoyl)glucosamine + Lipid X ⇌ UDP + Lipid A disaccharide in the cytosol. UDP-2,3-bis(3-hydroxytetradecanoyl)glucosamine:2,3-bis-(3-hydroxytetradecanoyl)-alpha-D-glucosaminyl-1-phosphate 2,3-bis(3-hydroxytetradecanoyl)-glucosaminyltransferase (EC 2.4.1.182), encoded by ENSB:NiTdG9p60yQTsk3.
- ATP + Lipid A disaccharide → ADP + H+ + Lipid IV(A) in the cytosol. ATP:2,3,2',3'-tetrakis(3-hydroxytetradecanoyl)-D-glucosaminyl-beta-D-1,6-glucosaminyl-alpha-phosphate 4-O'-phosphotransferase (EC 2.7.1.130), encoded by ENSB:WNC5txQ6L3GJ7Hn.
- H2O + UDP-2,3-bis(3-hydroxytetradecanoyl)glucosamine → 2 H+ + UMP + Lipid X in the cytosol. UDP-2,3-bis[(3R)-3-hydroxymyristoyl]-alpha-D-glucosamine 2,3-bis[(3R)-3-hydroxymyristoyl]-beta-D-glucosaminyl 1-phosphate phosphohydrolase (EC 3.6.1.54), encoded by ENSB:oF3fa4ERpBKctmK.

Genes: ENSB:WNC5txQ6L3GJ7Hn, ENSB:wgf7TlBexfHMAoB, ENSB:5NyNpyBqUDlsMON, ENSB:bHEdi6VqnVj7vhi, ENSB:lYD2_7xLwiz5xSg, ENSB:NiTdG9p60yQTsk3, ENSB:416v1YGiBHty-mn, ENSB:g86EZM8flvoAOvj, ENSB:664pen3WXEWXbzl, ENSB:0QR3DiCDB4IDpGd, ENSB:zhD6h5PMFR4Qnv-, ENSB:B3kFx7F_kEGfA-V, ENSB:pG6fmB_nhaE1uPl, ENSB:YgVd4ee-KbYI5WR, ENSB:Z_7TqpcD4B0T2Hb, ENSB:loZHJ5YpKjDNyr5, ENSB:oF3fa4ERpBKctmK, ENSB:lGRW9FTtQUbKckM